Cysteine and methionine metabolism in Helicobacter pylori oki128
Subsystem of 1382922.3 (emmamglass/PATHGENN), a genome-scale metabolic model of Helicobacter pylori oki128. It holds 18 reactions and 25 genes.
The model file names no subsystems; reactions are grouped by the subsystem or pathway that their identifiers have in BiGG, VMH, KEGG or MetaCyc, so a group may be only a fragment of its pathway.
Identifiers like hpyd:HPOKI128_00740 are KEGG genes, often of other species, which seem to stand in for this genome's matching genes.

1. L-Serine hydro-lyase (deaminating), EC 4.3.1.17
   L-Serine <=> Dehydroalanine + H2O  (cytosol)
   Genes: hpyd:HPOKI128_00740

2. Serine Acetyltransferase, EC 2.3.1.30
   Acetyl-CoA + L-Serine <=> O-Acetyl-L-serine + CoA  (cytosol)
   Genes: hhq:HPSH169_06020

3. Cysteine Synthase, EC 2.5.1.47, 2.5.1.65
   H2S + O-Acetyl-L-serine => Acetate + L-Cysteine  (cytosol)
   Genes: hpyd:HPOKI128_00620

4. CGT, EC 2.6.1.1, 2.6.1.3
   Mercaptopyruvate + L-Glutamate <=> 2-Oxoglutarate + L-Cysteine  (cytosol)
   Genes: hpyd:HPOKI128_03195

5. L-Cysteate:2-oxoglutarate aminotransferase, EC 2.6.1.1
   L-Cysteate + 2-Oxoglutarate <=> 3-Sulfopyruvate + L-Glutamate  (cytosol)
   Genes: hpyd:HPOKI128_03195

6. 3-Sulfino-L-Alanine:2-Oxoglutarate Aminotransferase, EC 2.6.1.1
   3-Sulfinoalanine + 2-Oxoglutarate <=> 3-Sulfinopyruvate + L-Glutamate  (cytosol)
   Genes: hpyd:HPOKI128_03195

7. L-Cysteine Hydrogen-Sulfide-Lyase (Deaminating; Pyruvate-Forming), EC 4.1.99.1, 4.4.1.1, 4.4.1.28
   H2O + L-Cysteine => H2S + NH3 + Pyruvate + H+  (cytosol)
   Genes: hpyd:HPOKI128_00615

8. L-Cystine L-Cysteine-Lyase (Deaminating), EC 4.4.1.1, 4.4.1.8
   L-Cystine + H2O <=> Thiocysteine + NH3 + Pyruvate  (cytosol)
   Genes: hpyd:HPOKI128_00615

9. 5-Methylthio-5-deoxy-D-ribose-1-phosphate ketol-isomerase, EC 5.3.1.23
   methylthioribose-1-phosphate <=> methylthioribulose-1-phosphate  (cytosol)
   Genes: aae:aq_2114

10. Beta-cystathionase, EC 4.4.1.8
   (2R)-2-azaniumyl-4-{[(2R)-2-azaniumyl-2-carboxylatoethyl]sulfanyl}butanoate + H2O => NH3 + Pyruvate + Homocysteine  (cytosol)
   Genes: hpyd:HPOKI128_00615

11. 5-Methyltetrahydrofolate:L-homocysteine S-methyltransferase, EC 2.1.1.13
   5-Methyltetrahydrofolate + Homocysteine <=> L-Methionine + Tetrahydrofolate  (cytosol)
   Genes: daa:AKL17_2636

12. Methionine Adenosyltransferase, EC 2.5.1.6
   L-Methionine + H2O + ATP => PPi + S-Adenosyl-L-methionine + Phosphate + H+  (cytosol)
   Genes: hpyl:HPOK310_0202

13. DNA (cytosine-5-)-methyltransferase, EC 2.1.1.37
   DNA cytosine + S-Adenosyl-L-methionine <=> S-Adenosyl-homocysteine + DNA 5-methylcytosine + H+  (cytosol)
   Genes: hcn:HPB14_00245 or echg:FY206_05140 or mbh:MMB_0688 or hpyd:HPOKI128_05300 or hex:HPF57_0513 or ank:AnaeK_3948 or hpyd:HPOKI128_06205 or hpy:HP0054 or leq:BCB68_09495 or aarg:Aargi30884_20100 or hpyd:HPOKI128_00305 or sgq:SGLAD_v1c04160 or hpp:HPP12_0048 or gle:CJD39_08640

14. S-Adenosyl-L-homocysteine homocysteinylribohydrolase, EC 3.2.2.9
   H2O + S-Adenosyl-homocysteine <=> Adenine + S-Ribosylhomocysteine  (cytosol)
   Genes: hpyd:HPOKI128_00525

15. 5'-methylthioadenosine nucleosidase, EC 3.2.2.16, 3.2.2.9
   5-Methylthioadenosine + H2O <=> 5-Methylthio-D-ribose + Adenine  (cytosol)
   Genes: hpyd:HPOKI128_00525

16. S-(5-deoxy-D-ribos-5-yl)-L-homocysteine homocysteine-lyase[(4S)-4,5-dihydroxypentan-2,3-dione-forming], EC 4.4.1.21
   S-Ribosylhomocysteine => N-(3-Oxododecanoyl)homoserine lactone + Homocysteine  (cytosol)
   Genes: hpyd:HPOKI128_00610

17. Putrescine Aminopropyltransferase, EC 2.5.1.16
   S-Adenosylmethioninamine + Putrescine <=> H+ + 5-Methylthioadenosine + Spermidine  (cytosol)
   Genes: hpyo:HPOK113_0846

18. S-Adenosylmethioninamine:Spermidine 3-Aminopropyltransferase, EC 2.5.1.16, 2.5.1.22
   Spermine + H+ + 5-Methylthioadenosine <=> Spermidine + S-Adenosylmethioninamine  (cytosol)
   Genes: hpyo:HPOK113_0846

Genes: hpyl:HPOK310_0202, hcn:HPB14_00245, echg:FY206_05140, mbh:MMB_0688, hpyd:HPOKI128_05300, hex:HPF57_0513, ank:AnaeK_3948, hpyd:HPOKI128_06205, hpy:HP0054, leq:BCB68_09495, aarg:Aargi30884_20100, hpyd:HPOKI128_00305, sgq:SGLAD_v1c04160, hpp:HPP12_0048, gle:CJD39_08640, hpyd:HPOKI128_00610, hpyd:HPOKI128_00740, hpyd:HPOKI128_00525, hpyd:HPOKI128_03195, hpyo:HPOK113_0846, hhq:HPSH169_06020, aae:aq_2114, hpyd:HPOKI128_00615, daa:AKL17_2636, hpyd:HPOKI128_00620